Alternate Carbon, Levulinate Metabolism in an organism or community that the file does not name
Subsystem of SRR9275564.asm1 (Gibbons-Lab/2021_microbiome_course_data), a genome-scale metabolic model of an organism or community that the file does not name. It holds 7 reactions and 2 genes.
The model file names no subsystems; reactions are grouped by the subsystem or pathway that their identifiers have in BiGG, VMH, KEGG or MetaCyc, so a group may be only a fragment of its pathway.

1. Levulinate CoA ligase (LEVUACOAL)
   4 Oxopentanoate + ATP + CoA -> 4 Oxopentanoyl CoA + AMP + Diphosphate  (cytosol)
   Genes: k141_180_99

2. 4 Oxopentanoyl CoA 4 dehydrogenase (NAD) (4OXPTCOADHx)
   4 Oxopentanoyl CoA + H+ + NADH -> 4 Hydroxypentanoyl CoA + NAD+  (cytosol)
   Genes: k141_199_142

3. 4 Hydroxypentanoyl CoA kinase (4HPTNCOAK)
   4 Hydroxypentanoyl CoA + ATP -> 4 Phosphooxypentanoyl CoA + ADP + H+  (cytosol)

4. 4 (Phosphooxy pentanoyl CoA mutase (4POPCOAM)
   4 Phosphooxypentanoyl CoA -> 3 Pentenoyl CoA + Phosphate  (cytosol)

5. 4 (Phosphooxy pentanoyl CoA mutase (4POPCOAM2)
   3 Pentenoyl CoA <-> 2 Pentenoyl CoA  (cytosol)

6. 4 (Phosphooxy pentanoyl CoA mutase (4POPCOAM3)
   2 Pentenoyl CoA + H2O -> 3-Hydroxypentoyl-CoA  (cytosol)

7. 4 Oxopentanoyl CoA 4 dehydrogenase (NADP) (4OXPTCOADHy)
   4 Oxopentanoyl CoA + H+ + NADPH -> 4 Hydroxypentanoyl CoA + NADP+  (cytosol)
   Genes: k141_199_142

Genes: k141_199_142, k141_180_99